A KEGG organism pathway
Organism: Alteromonas mediterranea DE1 (Prokaryotes > Bacteria > other Gammaproteobacteria > Alteromonas)
The steps and any description are KEGG's general ones. This genome's genes are matched to them by orthology.

Reaction sequence 1
(1) L-Leucine <=> 4-Methyl-2-oxopentanoate. L-Leucine + 2-Oxoglutarate <=> 4-Methyl-2-oxopentanoate + L-Glutamate (R01090, EC 2.6.1.42). Catalysed by branched-chain amino acid aminotransferase: amad1_01975.
(2) 4-Methyl-2-oxopentanoate + Enzyme N6-(lipoyl)lysine => [Dihydrolipoyllysine-residue (2-methylpropanoyl)transferase] S-(3-methylbutanoyl)dihydrolipoyllysine. 4-Methyl-2-oxopentanoate + Thiamin diphosphate <=> 3-Methyl-1-hydroxybutyl-ThPP + CO2 (R07601, EC 1.2.4.4). Catalysed by 2-oxoisovalerate dehydrogenase E1 component subunit alpha: amad1_10640; 2-oxoisovalerate dehydrogenase E1 component subunit beta: amad1_10645. Then: 3-Methyl-1-hydroxybutyl-ThPP + Enzyme N6-(lipoyl)lysine <=> [Dihydrolipoyllysine-residue (2-methylpropanoyl)transferase] S-(3-methylbutanoyl)dihydrolipoyllysine + Thiamin diphosphate (R07602, EC 1.2.4.4). Catalysed by 2-oxoisovalerate dehydrogenase E1 component subunit alpha: amad1_10640; 2-oxoisovalerate dehydrogenase E1 component subunit beta: amad1_10645.
(3) [Dihydrolipoyllysine-residue (2-methylpropanoyl)transferase] S-(3-methylbutanoyl)dihydrolipoyllysine => 3-Methylbutanoyl-CoA + Enzyme N6-(dihydrolipoyl)lysine. 3-Methylbutanoyl-CoA + Enzyme N6-(dihydrolipoyl)lysine <=> CoA + [Dihydrolipoyllysine-residue (2-methylpropanoyl)transferase] S-(3-methylbutanoyl)dihydrolipoyllysine (R04097, EC 2.3.1.168). Catalysed by 2-oxoisovalerate dehydrogenase E2 component (dihydrolipoyl transacylase): amad1_10650.
(4) Enzyme N6-(dihydrolipoyl)lysine => Enzyme N6-(lipoyl)lysine. Enzyme N6-(dihydrolipoyl)lysine + NAD+ <=> Enzyme N6-(lipoyl)lysine + NADH + H+ (R07618, EC 1.8.1.4). Catalysed by dihydrolipoyl dehydrogenase: amad1_05980, amad1_14980.
(5) From the product of step 3: 3-Methylbutanoyl-CoA => 3-Methylcrotonyl-CoA. 3-Methylbutanoyl-CoA + FAD <=> 3-Methylcrotonyl-CoA + FADH2 (R04095, EC 1.3.8.4, 1.3.8.7). Catalysed by acyl-CoA dehydrogenase: amad1_00600, amad1_11760; isovaleryl-CoA dehydrogenase: amad1_08480.
(6) 3-Methylcrotonyl-CoA => 3-Methylglutaconyl-CoA. ATP + 3-Methylcrotonyl-CoA + HCO3- <=> ADP + Orthophosphate + 3-Methylglutaconyl-CoA (R04138, EC 6.4.1.4). Catalysed by 3-methylcrotonyl-CoA carboxylase alpha subunit: amad1_08465; 3-methylcrotonyl-CoA carboxylase beta subunit: amad1_08475.
(7) 3-Methylglutaconyl-CoA <=> (S)-3-Hydroxy-3-methylglutaryl-CoA. (S)-3-Hydroxy-3-methylglutaryl-CoA <=> 3-Methylglutaconyl-CoA + H2O (R02085, EC 4.2.1.18). Catalysed by methylglutaconyl-CoA hydratase: amad1_08470.
(8) (S)-3-Hydroxy-3-methylglutaryl-CoA => Acetoacetate. (S)-3-Hydroxy-3-methylglutaryl-CoA <=> Acetyl-CoA + Acetoacetate (R01360, EC 4.1.3.4). Catalysed by hydroxymethylglutaryl-CoA lyase: amad1_08460.

Further reactions
* L-Leucine <=> 4-Methyl-2-oxopentanoate. L-Leucine + H2O + NAD+ <=> 4-Methyl-2-oxopentanoate + Ammonia + NADH + H+ (R01088, EC 1.4.1.9). Catalysed by leucine dehydrogenase: amad1_05575.
* 3-Methyl-2-oxobutanoic acid + Thiamin diphosphate => 2-Methyl-1-hydroxypropyl-ThPP. 3-Methyl-2-oxobutanoic acid + Thiamin diphosphate <=> 2-Methyl-1-hydroxypropyl-ThPP + CO2 (R07599, EC 1.2.4.4). Catalysed by 2-oxoisovalerate dehydrogenase E1 component subunit alpha: amad1_10640; 2-oxoisovalerate dehydrogenase E1 component subunit beta: amad1_10645.
* 2-Methyl-1-hydroxypropyl-ThPP + Enzyme N6-(lipoyl)lysine <=> [Dihydrolipoyllysine-residue (2-methylpropanoyl)transferase] S-(2-methylpropanoyl)dihydrolipoyllysine + Thiamin diphosphate (R07600, EC 1.2.4.4). Catalysed by 2-oxoisovalerate dehydrogenase E1 component subunit alpha: amad1_10640; 2-oxoisovalerate dehydrogenase E1 component subunit beta: amad1_10645.
* (S)-3-Methyl-2-oxopentanoic acid + Thiamin diphosphate => 2-Methyl-1-hydroxybutyl-ThPP. (S)-3-Methyl-2-oxopentanoic acid + Thiamin diphosphate <=> 2-Methyl-1-hydroxybutyl-ThPP + CO2 (R07603, EC 1.2.4.4). Catalysed by 2-oxoisovalerate dehydrogenase E1 component subunit alpha: amad1_10640; 2-oxoisovalerate dehydrogenase E1 component subunit beta: amad1_10645.
* Enzyme N6-(lipoyl)lysine + 2-Methyl-1-hydroxybutyl-ThPP => [Dihydrolipoyllysine-residue (2-methylpropanoyl)transferase] S-(2-methylbutanoyl)dihydrolipoyllysine + Thiamin diphosphate. 2-Methyl-1-hydroxybutyl-ThPP + Enzyme N6-(lipoyl)lysine <=> [Dihydrolipoyllysine-residue (2-methylpropanoyl)transferase] S-(2-methylbutanoyl)dihydrolipoyllysine + Thiamin diphosphate (R07604, EC 1.2.4.4). Catalysed by 2-oxoisovalerate dehydrogenase E1 component subunit alpha: amad1_10640; 2-oxoisovalerate dehydrogenase E1 component subunit beta: amad1_10645.
* [Dihydrolipoyllysine-residue (2-methylpropanoyl)transferase] S-(2-methylbutanoyl)dihydrolipoyllysine => (S)-2-Methylbutanoyl-CoA + Enzyme N6-(dihydrolipoyl)lysine. (S)-2-Methylbutanoyl-CoA + Enzyme N6-(dihydrolipoyl)lysine <=> CoA + [Dihydrolipoyllysine-residue (2-methylpropanoyl)transferase] S-(2-methylbutanoyl)dihydrolipoyllysine (R03174, EC 2.3.1.168). Catalysed by 2-oxoisovalerate dehydrogenase E2 component (dihydrolipoyl transacylase): amad1_10650.
* (S)-2-Methylbutanoyl-CoA => 2-Methylbut-2-enoyl-CoA. (S)-2-Methylbutanoyl-CoA + Acceptor <=> 2-Methylbut-2-enoyl-CoA + Reduced acceptor (R03172, EC 1.3.8.7). Catalysed by acyl-CoA dehydrogenase: amad1_00600, amad1_11760.
* 2-Methylbut-2-enoyl-CoA => (2S,3S)-3-Hydroxy-2-methylbutanoyl-CoA. (2S,3S)-3-Hydroxy-2-methylbutanoyl-CoA <=> 2-Methylbut-2-enoyl-CoA + H2O (R04204, EC 4.2.1.17). Catalysed by 3-hydroxyacyl-CoA dehydrogenase / enoyl-CoA hydratase / 3-hydroxybutyryl-CoA epimerase: fadJ (amad1_06670); 3-hydroxyacyl-CoA dehydrogenase / enoyl-CoA hydratase / 3-hydroxybutyryl-CoA epimerase / enoyl-CoA isomerase: fadB (amad1_02940).
* (2S,3S)-3-Hydroxy-2-methylbutanoyl-CoA <=> 2-Methylacetoacetyl-CoA. (2S,3S)-3-Hydroxy-2-methylbutanoyl-CoA + NAD+ <=> 2-Methylacetoacetyl-CoA + NADH + H+ (R04203, EC 1.1.1.178, 1.1.1.35). Catalysed by 3-hydroxyacyl-CoA dehydrogenase / enoyl-CoA hydratase / 3-hydroxybutyryl-CoA epimerase: fadJ; 3-hydroxyacyl-CoA dehydrogenase / enoyl-CoA hydratase / 3-hydroxybutyryl-CoA epimerase / enoyl-CoA isomerase: fadB; 3-hydroxyacyl-CoA dehydrogenase / 3-hydroxy-2-methylbutyryl-CoA dehydrogenase: amad1_20275.
* 2-Methylacetoacetyl-CoA => Propanoyl-CoA + Acetyl-CoA. Propanoyl-CoA + Acetyl-CoA <=> CoA + 2-Methylacetoacetyl-CoA (R00927, EC 2.3.1.16). Catalysed by acetyl-CoA acyltransferase: fadA (amad1_02935), fadI (amad1_06665), amad1_09185.
* Acetyl-CoA <=> Acetoacetyl-CoA. 2 Acetyl-CoA <=> CoA + Acetoacetyl-CoA (R00238, EC 2.3.1.16, 2.3.1.9). Catalysed by acetyl-CoA C-acetyltransferase: amad1_09185, amad1_08490; acetyl-CoA acyltransferase: fadA, fadI, amad1_09185.
* [Dihydrolipoyllysine-residue (2-methylpropanoyl)transferase] S-(2-methylpropanoyl)dihydrolipoyllysine => 2-Methylpropanoyl-CoA + Enzyme N6-(dihydrolipoyl)lysine. 2-Methylpropanoyl-CoA + Enzyme N6-(dihydrolipoyl)lysine <=> CoA + [Dihydrolipoyllysine-residue (2-methylpropanoyl)transferase] S-(2-methylpropanoyl)dihydrolipoyllysine (R02662, EC 2.3.1.168). Catalysed by 2-oxoisovalerate dehydrogenase E2 component (dihydrolipoyl transacylase): amad1_10650.
* 2-Methylpropanoyl-CoA => 2-Methylprop-2-enoyl-CoA. 2-Methylpropanoyl-CoA + Acceptor <=> 2-Methylprop-2-enoyl-CoA + Reduced acceptor (R02661, EC 1.3.8.7). Catalysed by acyl-CoA dehydrogenase: amad1_00600, amad1_11760.
* 2-Methylprop-2-enoyl-CoA => (S)-3-Hydroxyisobutyryl-CoA. 2-Methylprop-2-enoyl-CoA + H2O <=> (S)-3-Hydroxyisobutyryl-CoA (R04224, EC 4.2.1.17). Catalysed by 3-hydroxyacyl-CoA dehydrogenase / enoyl-CoA hydratase / 3-hydroxybutyryl-CoA epimerase: fadJ; 3-hydroxyacyl-CoA dehydrogenase / enoyl-CoA hydratase / 3-hydroxybutyryl-CoA epimerase / enoyl-CoA isomerase: fadB.
* (S)-3-Hydroxyisobutyrate <=> (S)-Methylmalonate semialdehyde. (S)-3-Hydroxyisobutyrate + NAD+ <=> (S)-Methylmalonate semialdehyde + NADH + H+ (R05066, EC 1.1.1.31). Catalysed by 3-hydroxyisobutyrate dehydrogenase: amad1_16535.
* (S)-Methylmalonate semialdehyde => Methylmalonate. (S)-Methylmalonate semialdehyde + NAD+ + H2O <=> Methylmalonate + NADH + H+ (R03869, EC 1.2.1.3). Catalysed by aldehyde dehydrogenase (NAD+): amad1_02675.
* 3-Methylcrotonyl-CoA <=> 3-Hydroxyisovaleryl-CoA. 3-Hydroxyisovaleryl-CoA <=> 3-Methylcrotonyl-CoA + H2O (R04137, EC 4.2.1.17). Catalysed by 3-hydroxyacyl-CoA dehydrogenase / enoyl-CoA hydratase / 3-hydroxybutyryl-CoA epimerase: fadJ; 3-hydroxyacyl-CoA dehydrogenase / enoyl-CoA hydratase / 3-hydroxybutyryl-CoA epimerase / enoyl-CoA isomerase: fadB.
* Acetoacetate <=> Acetoacetyl-CoA. Succinyl-CoA + Acetoacetate <=> Succinate + Acetoacetyl-CoA (R00410, EC 2.8.3.5). Catalysed by 3-oxoacid CoA-transferase subunit A: amad1_10580.
* L-Valine <=> 3-Methyl-2-oxobutanoic acid. L-Valine + 2-Oxoglutarate <=> 3-Methyl-2-oxobutanoic acid + L-Glutamate (R01214, EC 2.6.1.42). Catalysed by branched-chain amino acid aminotransferase: amad1_01975.
* L-Valine <=> 3-Methyl-2-oxobutanoic acid. L-Valine + H2O + NAD+ <=> 3-Methyl-2-oxobutanoic acid + Ammonia + NADH + H+ (R01434, EC 1.4.1.9). Catalysed by leucine dehydrogenase: amad1_05575.
* 2-Methyl-3-oxopropanoate => Propanoyl-CoA. 2-Methyl-3-oxopropanoate + CoA + NAD+ <=> Propanoyl-CoA + CO2 + NADH + H+ (R00922, EC 1.2.1.27). Catalysed by malonate-semialdehyde dehydrogenase (acetylating) / methylmalonate-semialdehyde dehydrogenase: amad1_16530, amad1_17270.
* L-Isoleucine <=> (S)-3-Methyl-2-oxopentanoic acid. L-Isoleucine + 2-Oxoglutarate <=> (S)-3-Methyl-2-oxopentanoic acid + L-Glutamate (R02199, EC 2.6.1.42). Catalysed by branched-chain amino acid aminotransferase: amad1_01975.

Other genes on the map
* amad1_10575: 3-oxoacid CoA-transferase subunit

The pathway described above: Valine, leucine and isoleucine degradation - Alteromonas mediterranea DE1
KEGG pathway amaa00280
Class: Metabolism > Amino acid metabolism

Modules complete in this genome
* Leucine degradation, leucine => acetoacetate + acetyl-CoA (M00036)
